sco_target_model_sco (kaist-sbml/gem): Cell Envelope Biosynthesis (part 1 of 3)
Organism: Streptomyces coelicolor A3(2)
232 reactions and 85 genes.

1. 3-oxoacyl-[acyl-carrier-protein] reductase (n-C4:0) (3OAR40), EC 1.1.1.100
   H+ + Acetoacetyl-ACP + Nicotinamide adenine dinucleotide phosphate - reduced <=> Nicotinamide adenine dinucleotide phosphate + (3R)-3-Hydroxyacyl-[acyl-carrier protein]  (cytoplasm)
   Genes: SCO0737 or SCO5086 or SCO1611 or SCO4501 or SCO1346 or SCO1335 or SCO1815 or SCO0111 or SCO1681 or SCO6282 or SCO0737 or SCO7810 or SCO5086 or SCO6249 or SCO0365 or SCO4501 or SCO1346 or SCO1335 or SCO0256 or SCO1815 or SCO4681 or SCO0330 or SCO4168 or SCO1681 or SCO1831 or SCO0111 or SCO6282 or SCO6264 or SCO7810 or SCO6249 or SCO1346 or SCO1335 or SCO4681 or SCO0330 or SCO7266 or SCO5237

2. 3-oxoacyl-[acyl-carrier-protein] synthase (n-C5:0) (3OAS50)
   Propionyl-ACP (n-C3:0ACP) + Malonyl-[acyl-carrier protein] + H+ => CO2 + 3-Oxopentanoyl-[acyl-carrier protein] + acyl carrier protein  (cytoplasm)
   Genes: SCO2390 or SCO5886 or SCO5087 or SCO3248 or SCO5318 or SCO1266 or SCO0548 or SCO2390 or SCO5886 or SCO5088 or SCO5087 or SCO3248 or SCO5317 or SCO5318 or SCO1266 or SCO0548

3. 3-oxoacyl-[acyl-carrier-protein] reductase (n-C5:0) (3OAR50)
   Nicotinamide adenine dinucleotide phosphate - reduced + 3-Oxopentanoyl-[acyl-carrier protein] + H+ <=> (R)-3-Hydroxypentanoyl-[acyl-carrier protein] + Nicotinamide adenine dinucleotide phosphate  (cytoplasm)
   Genes: SCO0737 or SCO5086 or SCO1611 or SCO4501 or SCO1346 or SCO1335 or SCO1815 or SCO0111 or SCO1681 or SCO6282 or SCO0737 or SCO7810 or SCO5086 or SCO6249 or SCO0365 or SCO4501 or SCO1346 or SCO1335 or SCO0256 or SCO1815 or SCO4681 or SCO0330 or SCO4168 or SCO1681 or SCO1831 or SCO0111 or SCO6282 or SCO6264 or SCO7810 or SCO6249 or SCO1346 or SCO1335 or SCO4681 or SCO0330 or SCO7266 or SCO5237

4. 3-hydroxyacyl-[acyl-carrier-protein] dehydratase (n-C5:0) (3HAD50)
   (R)-3-Hydroxypentanoyl-[acyl-carrier protein] => H2O + trans-pent-2-enoyl-[acyl-carrier protein]  (cytoplasm)

5. enoyl-[acyl-carrier-protein] reductase (NADH) (n-C5:0) (EAR50x)
   trans-pent-2-enoyl-[acyl-carrier protein] + Nicotinamide adenine dinucleotide - reduced + H+ => Nicotinamide adenine dinucleotide + Pentanoyl-ACP (n-C5:0ACP)  (cytoplasm)
   Genes: SCO1814

6. 3-oxoacyl-[acyl-carrier-protein] synthase (n-C7:0) (3OAS70)
   Pentanoyl-ACP (n-C5:0ACP) + Malonyl-[acyl-carrier protein] + H+ => CO2 + acyl carrier protein + 3-Oxoheptanoyl-[acyl-carrier protein]  (cytoplasm)
   Genes: SCO2390 or SCO5886 or SCO5087 or SCO3248 or SCO5318 or SCO1266 or SCO0548 or SCO2390 or SCO5886 or SCO5088 or SCO5087 or SCO3248 or SCO5317 or SCO5318 or SCO1266 or SCO0548

7. 3-oxoacyl-[acyl-carrier-protein] reductase (n-C7:0) (3OAR70)
   H+ + 3-Oxoheptanoyl-[acyl-carrier protein] + Nicotinamide adenine dinucleotide phosphate - reduced <=> Nicotinamide adenine dinucleotide phosphate + (R)-3-Hydroxyheptanoyl-[acyl-carrier protein]  (cytoplasm)
   Genes: SCO0737 or SCO5086 or SCO1611 or SCO4501 or SCO1346 or SCO1335 or SCO1815 or SCO0111 or SCO1681 or SCO6282 or SCO0737 or SCO7810 or SCO5086 or SCO6249 or SCO0365 or SCO4501 or SCO1346 or SCO1335 or SCO0256 or SCO1815 or SCO4681 or SCO0330 or SCO4168 or SCO1681 or SCO1831 or SCO0111 or SCO6282 or SCO6264 or SCO7810 or SCO6249 or SCO1346 or SCO1335 or SCO4681 or SCO0330 or SCO7266 or SCO5237

8. 3-hydroxyacyl-[acyl-carrier-protein] dehydratase (n-C7:0) (3HAD70)
   (R)-3-Hydroxyheptanoyl-[acyl-carrier protein] => trans-hep-2-enoyl-[acyl-carrier protein] + H2O  (cytoplasm)

9. enoyl-[acyl-carrier-protein] reductase (NADH) (n-C7:0) (EAR70x)
   trans-hep-2-enoyl-[acyl-carrier protein] + Nicotinamide adenine dinucleotide - reduced + H+ => Nicotinamide adenine dinucleotide + Heptanoyl-ACP (n-C7:0ACP)  (cytoplasm)
   Genes: SCO1814

10. 3-oxoacyl-[acyl-carrier-protein] synthase (n-C9:0) (3OAS90)
   Malonyl-[acyl-carrier protein] + Heptanoyl-ACP (n-C7:0ACP) + H+ => CO2 + acyl carrier protein + 3-Oxononanoyl-[acyl-carrier protein]  (cytoplasm)
   Genes: SCO2390 or SCO5886 or SCO5087 or SCO3248 or SCO5318 or SCO1266 or SCO0548 or SCO2390 or SCO5886 or SCO5088 or SCO5087 or SCO3248 or SCO5317 or SCO5318 or SCO1266 or SCO0548

11. 3-oxoacyl-[acyl-carrier-protein] reductase (n-C9:0) (3OAR90)
   H+ + Nicotinamide adenine dinucleotide phosphate - reduced + 3-Oxononanoyl-[acyl-carrier protein] <=> (R)-3-Hydroxynonanoyl-[acyl-carrier protein] + Nicotinamide adenine dinucleotide phosphate  (cytoplasm)
   Genes: SCO0737 or SCO5086 or SCO1611 or SCO4501 or SCO1346 or SCO1335 or SCO1815 or SCO0111 or SCO1681 or SCO6282 or SCO0737 or SCO7810 or SCO5086 or SCO6249 or SCO0365 or SCO4501 or SCO1346 or SCO1335 or SCO0256 or SCO1815 or SCO4681 or SCO0330 or SCO4168 or SCO1681 or SCO1831 or SCO0111 or SCO6282 or SCO6264 or SCO7810 or SCO6249 or SCO1346 or SCO1335 or SCO4681 or SCO0330 or SCO7266 or SCO5237

12. 3-hydroxyacyl-[acyl-carrier-protein] dehydratase (n-C9:0) (3HAD90)
   (R)-3-Hydroxynonanoyl-[acyl-carrier protein] => trans-non-2-enoyl-[acyl-carrier protein] + H2O  (cytoplasm)

13. enoyl-[acyl-carrier-protein] reductase (NADH) (n-C9:0) (EAR90x)
   trans-non-2-enoyl-[acyl-carrier protein] + H+ + Nicotinamide adenine dinucleotide - reduced => Nicotinamide adenine dinucleotide + Nonanoyl-ACP (n-C9:0ACP)  (cytoplasm)
   Genes: SCO1814

14. 3-oxoacyl-[acyl-carrier-protein] synthase (n-C11:0) (3OAS110)
   Nonanoyl-ACP (n-C9:0ACP) + Malonyl-[acyl-carrier protein] + H+ => CO2 + 3-Oxoundecanoyl-[acyl-carrier protein] + acyl carrier protein  (cytoplasm)
   Genes: SCO2390 or SCO5886 or SCO5087 or SCO3248 or SCO5318 or SCO1266 or SCO0548 or SCO2390 or SCO5886 or SCO5088 or SCO5087 or SCO3248 or SCO5317 or SCO5318 or SCO1266 or SCO0548

15. 3-oxoacyl-[acyl-carrier-protein] reductase (n-C11:0) (3OAR110)
   Nicotinamide adenine dinucleotide phosphate - reduced + H+ + 3-Oxoundecanoyl-[acyl-carrier protein] <=> (R)-3-Hydroxyundecanoyl-[acyl-carrier protein] + Nicotinamide adenine dinucleotide phosphate  (cytoplasm)
   Genes: SCO0737 or SCO5086 or SCO1611 or SCO4501 or SCO1346 or SCO1335 or SCO1815 or SCO0111 or SCO1681 or SCO6282 or SCO0737 or SCO7810 or SCO5086 or SCO6249 or SCO0365 or SCO4501 or SCO1346 or SCO1335 or SCO0256 or SCO1815 or SCO4681 or SCO0330 or SCO4168 or SCO1681 or SCO1831 or SCO0111 or SCO6282 or SCO6264 or SCO7810 or SCO6249 or SCO1346 or SCO1335 or SCO4681 or SCO0330 or SCO7266 or SCO5237

16. 3-hydroxyacyl-[acyl-carrier-protein] dehydratase (n-C11:0) (3HAD110)
   (R)-3-Hydroxyundecanoyl-[acyl-carrier protein] => trans-undec-2-enoyl-[acyl-carrier protein] + H2O  (cytoplasm)

17. enoyl-[acyl-carrier-protein] reductase (NADH) (n-C11:0) (EAR110x)
   H+ + trans-undec-2-enoyl-[acyl-carrier protein] + Nicotinamide adenine dinucleotide - reduced => Nicotinamide adenine dinucleotide + Undecanoyl-ACP (n-C11:0ACP)  (cytoplasm)
   Genes: SCO1814

18. 3-oxoacyl-[acyl-carrier-protein] synthase (n-C13:0) (3OAS130)
   Malonyl-[acyl-carrier protein] + Undecanoyl-ACP (n-C11:0ACP) + H+ => CO2 + 3-Oxotridecanoyl-[acyl-carrier protein] + acyl carrier protein  (cytoplasm)
   Genes: SCO2390 or SCO5886 or SCO5087 or SCO3248 or SCO5318 or SCO1266 or SCO0548 or SCO2390 or SCO5886 or SCO5088 or SCO5087 or SCO3248 or SCO5317 or SCO5318 or SCO1266 or SCO0548

19. 3-oxoacyl-[acyl-carrier-protein] reductase (n-C13:0) (3OAR130)
   Nicotinamide adenine dinucleotide phosphate - reduced + 3-Oxotridecanoyl-[acyl-carrier protein] + H+ <=> (R)-3-Hydroxytridecanoyl-[acyl-carrier protein] + Nicotinamide adenine dinucleotide phosphate  (cytoplasm)
   Genes: SCO0737 or SCO5086 or SCO1611 or SCO4501 or SCO1346 or SCO1335 or SCO1815 or SCO0111 or SCO1681 or SCO6282 or SCO0737 or SCO7810 or SCO5086 or SCO6249 or SCO0365 or SCO4501 or SCO1346 or SCO1335 or SCO0256 or SCO1815 or SCO4681 or SCO0330 or SCO4168 or SCO1681 or SCO1831 or SCO0111 or SCO6282 or SCO6264 or SCO7810 or SCO6249 or SCO1346 or SCO1335 or SCO4681 or SCO0330 or SCO7266 or SCO5237

20. 3-hydroxyacyl-[acyl-carrier-protein] dehydratase (n-C13:0) (3HAD130)
   (R)-3-Hydroxytridecanoyl-[acyl-carrier protein] => trans-tridec-2-enoyl-[acyl-carrier protein] + H2O  (cytoplasm)

21. enoyl-[acyl-carrier-protein] reductase (NADH) (n-C13:0) (EAR130x)
   trans-tridec-2-enoyl-[acyl-carrier protein] + Nicotinamide adenine dinucleotide - reduced + H+ => Nicotinamide adenine dinucleotide + Tridecanoyl-ACP (n-C13:0ACP)  (cytoplasm)
   Genes: SCO1814

22. 3-oxoacyl-[acyl-carrier-protein] synthase (n-C15:0) (3OAS150)
   Tridecanoyl-ACP (n-C13:0ACP) + H+ + Malonyl-[acyl-carrier protein] => 3-Oxopentadecanoyl-[acyl-carrier protein] + CO2 + acyl carrier protein  (cytoplasm)
   Genes: SCO2390 or SCO5886 or SCO5087 or SCO3248 or SCO5318 or SCO1266 or SCO0548 or SCO2390 or SCO5886 or SCO5088 or SCO5087 or SCO3248 or SCO5317 or SCO5318 or SCO1266 or SCO0548

23. 3-oxoacyl-[acyl-carrier-protein] reductase (n-C15:0) (3OAR150)
   Nicotinamide adenine dinucleotide phosphate - reduced + 3-Oxopentadecanoyl-[acyl-carrier protein] + H+ <=> (R)-3-Hydroxypentadecanoyl-[acyl-carrier protein] + Nicotinamide adenine dinucleotide phosphate  (cytoplasm)
   Genes: SCO0737 or SCO5086 or SCO1611 or SCO4501 or SCO1346 or SCO1335 or SCO1815 or SCO0111 or SCO1681 or SCO6282 or SCO0737 or SCO7810 or SCO5086 or SCO6249 or SCO0365 or SCO4501 or SCO1346 or SCO1335 or SCO0256 or SCO1815 or SCO4681 or SCO0330 or SCO4168 or SCO1681 or SCO1831 or SCO0111 or SCO6282 or SCO6264 or SCO7810 or SCO6249 or SCO1346 or SCO1335 or SCO4681 or SCO0330 or SCO7266 or SCO5237

24. 3-hydroxyacyl-[acyl-carrier-protein] dehydratase (n-C15:0) (3HAD150)
   (R)-3-Hydroxypentadecanoyl-[acyl-carrier protein] => H2O + trans-pentadec-2-enoyl-[acyl-carrier protein]  (cytoplasm)

25. enoyl-[acyl-carrier-protein] reductase (NADH) (n-C15:0) (EAR150x)
   H+ + trans-pentadec-2-enoyl-[acyl-carrier protein] + Nicotinamide adenine dinucleotide - reduced => Nicotinamide adenine dinucleotide + Pentadecanoyl-ACP (n-C15:0ACP)  (cytoplasm)
   Genes: SCO1814

26. 3-oxoacyl-[acyl-carrier-protein] synthase (n-C17:0) (3OAS170)
   Pentadecanoyl-ACP (n-C15:0ACP) + Malonyl-[acyl-carrier protein] + H+ => CO2 + acyl carrier protein + 3-Oxoheptadecanoyl-[acyl-carrier protein]  (cytoplasm)
   Genes: SCO2390 or SCO5886 or SCO5087 or SCO3248 or SCO5318 or SCO1266 or SCO0548 or SCO2390 or SCO5886 or SCO5088 or SCO5087 or SCO3248 or SCO5317 or SCO5318 or SCO1266 or SCO0548

27. 3-oxoacyl-[acyl-carrier-protein] reductase (n-C17:0) (3OAR170)
   Nicotinamide adenine dinucleotide phosphate - reduced + H+ + 3-Oxoheptadecanoyl-[acyl-carrier protein] <=> (R)-3-Hydroxyheptadecanoyl-[acyl-carrier protein] + Nicotinamide adenine dinucleotide phosphate  (cytoplasm)
   Genes: SCO0737 or SCO5086 or SCO1611 or SCO4501 or SCO1346 or SCO1335 or SCO1815 or SCO0111 or SCO1681 or SCO6282 or SCO0737 or SCO7810 or SCO5086 or SCO6249 or SCO0365 or SCO4501 or SCO1346 or SCO1335 or SCO0256 or SCO1815 or SCO4681 or SCO0330 or SCO4168 or SCO1681 or SCO1831 or SCO0111 or SCO6282 or SCO6264 or SCO7810 or SCO6249 or SCO1346 or SCO1335 or SCO4681 or SCO0330 or SCO7266 or SCO5237

28. enoyl-[acyl-carrier-protein] reductase (NADPH) (n-C15:0) (EAR150y)
   Nicotinamide adenine dinucleotide phosphate - reduced + H+ + trans-pentadec-2-enoyl-[acyl-carrier protein] => Pentadecanoyl-ACP (n-C15:0ACP) + Nicotinamide adenine dinucleotide phosphate  (cytoplasm)
   Genes: SCO1814

29. enoyl-[acyl-carrier-protein] reductase (NADPH) (n-C13:0) (EAR130y)
   trans-tridec-2-enoyl-[acyl-carrier protein] + Nicotinamide adenine dinucleotide phosphate - reduced + H+ => Tridecanoyl-ACP (n-C13:0ACP) + Nicotinamide adenine dinucleotide phosphate  (cytoplasm)
   Genes: SCO1814

30. enoyl-[acyl-carrier-protein] reductase (NADPH) (n-C11:0) (EAR110y)
   Nicotinamide adenine dinucleotide phosphate - reduced + trans-undec-2-enoyl-[acyl-carrier protein] + H+ => Undecanoyl-ACP (n-C11:0ACP) + Nicotinamide adenine dinucleotide phosphate  (cytoplasm)
   Genes: SCO1814

31. enoyl-[acyl-carrier-protein] reductase (NADPH) (n-C9:0) (EAR90y)
   Nicotinamide adenine dinucleotide phosphate - reduced + trans-non-2-enoyl-[acyl-carrier protein] + H+ => Nicotinamide adenine dinucleotide phosphate + Nonanoyl-ACP (n-C9:0ACP)  (cytoplasm)
   Genes: SCO1814

32. enoyl-[acyl-carrier-protein] reductase (NADPH) (n-C7:0) (EAR70y)
   H+ + Nicotinamide adenine dinucleotide phosphate - reduced + trans-hep-2-enoyl-[acyl-carrier protein] => Heptanoyl-ACP (n-C7:0ACP) + Nicotinamide adenine dinucleotide phosphate  (cytoplasm)
   Genes: SCO1814

33. enoyl-[acyl-carrier-protein] reductase (NADPH) (n-C5:0) (EAR50y)
   Nicotinamide adenine dinucleotide phosphate - reduced + trans-pent-2-enoyl-[acyl-carrier protein] + H+ => Nicotinamide adenine dinucleotide phosphate + Pentanoyl-ACP (n-C5:0ACP)  (cytoplasm)
   Genes: SCO1814

34. 3-oxoacyl-[acyl-carrier-protein] synthase (ante-iso-C7:0) (3OASai70)
   H+ + Malonyl-[acyl-carrier protein] + Ante-isovaleryl-ACP (ante-iso-C5:0ACP) => 3-Oxoante-isoheptanoyl-[acyl-carrier protein] + CO2 + acyl carrier protein  (cytoplasm)
   Genes: SCO2390 or SCO5886 or SCO5087 or SCO3248 or SCO5318 or SCO1266 or SCO0548 or SCO2390 or SCO5886 or SCO5088 or SCO5087 or SCO3248 or SCO5317 or SCO5318 or SCO1266 or SCO0548

35. 3-oxoacyl-[acyl-carrier-protein] reductase (ante-iso-C7:0) (3OARai70)
   H+ + 3-Oxoante-isoheptanoyl-[acyl-carrier protein] + Nicotinamide adenine dinucleotide phosphate - reduced <=> (R)-3-Hydroxyante-isoheptanoyl-[acyl-carrier protein] + Nicotinamide adenine dinucleotide phosphate  (cytoplasm)
   Genes: SCO0737 or SCO5086 or SCO1611 or SCO4501 or SCO1346 or SCO1335 or SCO1815 or SCO0111 or SCO1681 or SCO6282 or SCO0737 or SCO7810 or SCO5086 or SCO6249 or SCO0365 or SCO4501 or SCO1346 or SCO1335 or SCO0256 or SCO1815 or SCO4681 or SCO0330 or SCO4168 or SCO1681 or SCO1831 or SCO0111 or SCO6282 or SCO6264 or SCO7810 or SCO6249 or SCO1346 or SCO1335 or SCO4681 or SCO0330 or SCO7266 or SCO5237

36. 3-hydroxyacyl-[acyl-carrier-protein] dehydratase (ante-iso-C7:0) (3HADai70)
   (R)-3-Hydroxyante-isoheptanoyl-[acyl-carrier protein] => trans-ante-isohep-2-enoyl-[acyl-carrier protein] + H2O  (cytoplasm)

37. enoyl-[acyl-carrier-protein] reductase (NADH) (ante-iso-C7:0) (EARai70x)
   H+ + Nicotinamide adenine dinucleotide - reduced + trans-ante-isohep-2-enoyl-[acyl-carrier protein] => Nicotinamide adenine dinucleotide + Ante-isoheptanoyl-ACP (ante-iso-C7:0ACP)  (cytoplasm)
   Genes: SCO1814

38. 3-oxoacyl-[acyl-carrier-protein] synthase (ante-iso-C9:0) (3OASai90)
   Malonyl-[acyl-carrier protein] + H+ + Ante-isoheptanoyl-ACP (ante-iso-C7:0ACP) => CO2 + 3-Oxoante-isononanoyl-[acyl-carrier protein] + acyl carrier protein  (cytoplasm)
   Genes: SCO2390 or SCO5886 or SCO5087 or SCO3248 or SCO5318 or SCO1266 or SCO0548 or SCO2390 or SCO5886 or SCO5088 or SCO5087 or SCO3248 or SCO5317 or SCO5318 or SCO1266 or SCO0548

39. 3-oxoacyl-[acyl-carrier-protein] reductase (ante-iso-C9:0) (3OARai90)
   H+ + Nicotinamide adenine dinucleotide phosphate - reduced + 3-Oxoante-isononanoyl-[acyl-carrier protein] <=> Nicotinamide adenine dinucleotide phosphate + (R)-3-Hydroxyante-isononanoyl-[acyl-carrier protein]  (cytoplasm)
   Genes: SCO0737 or SCO5086 or SCO1611 or SCO4501 or SCO1346 or SCO1335 or SCO1815 or SCO0111 or SCO1681 or SCO6282 or SCO0737 or SCO7810 or SCO5086 or SCO6249 or SCO0365 or SCO4501 or SCO1346 or SCO1335 or SCO0256 or SCO1815 or SCO4681 or SCO0330 or SCO4168 or SCO1681 or SCO1831 or SCO0111 or SCO6282 or SCO6264 or SCO7810 or SCO6249 or SCO1346 or SCO1335 or SCO4681 or SCO0330 or SCO7266 or SCO5237

40. 3-hydroxyacyl-[acyl-carrier-protein] dehydratase (ante-iso-C9:0) (3HADai90)
   (R)-3-Hydroxyante-isononanoyl-[acyl-carrier protein] => trans-ante-isonon-2-enoyl-[acyl-carrier protein] + H2O  (cytoplasm)

41. enoyl-[acyl-carrier-protein] reductase (NADH) (ante-iso-C9:0) (EARai90x)
   Nicotinamide adenine dinucleotide - reduced + trans-ante-isonon-2-enoyl-[acyl-carrier protein] + H+ => Ante-isononanoyl-ACP (ante-iso-C9:0ACP) + Nicotinamide adenine dinucleotide  (cytoplasm)
   Genes: SCO1814

42. 3-oxoacyl-[acyl-carrier-protein] synthase (ante-iso-C11:0) (3OASai110)
   Malonyl-[acyl-carrier protein] + Ante-isononanoyl-ACP (ante-iso-C9:0ACP) + H+ => CO2 + acyl carrier protein + 3-Oxoante-isoundecanoyl-[acyl-carrier protein]  (cytoplasm)
   Genes: SCO2390 or SCO5886 or SCO5087 or SCO3248 or SCO5318 or SCO1266 or SCO0548 or SCO2390 or SCO5886 or SCO5088 or SCO5087 or SCO3248 or SCO5317 or SCO5318 or SCO1266 or SCO0548

43. 3-oxoacyl-[acyl-carrier-protein] reductase (ante-iso-C11:0) (3OARai110)
   Nicotinamide adenine dinucleotide phosphate - reduced + H+ + 3-Oxoante-isoundecanoyl-[acyl-carrier protein] <=> Nicotinamide adenine dinucleotide phosphate + (R)-3-Hydroxyante-isoundecanoyl-[acyl-carrier protein]  (cytoplasm)
   Genes: SCO0737 or SCO5086 or SCO1611 or SCO4501 or SCO1346 or SCO1335 or SCO1815 or SCO0111 or SCO1681 or SCO6282 or SCO0737 or SCO7810 or SCO5086 or SCO6249 or SCO0365 or SCO4501 or SCO1346 or SCO1335 or SCO0256 or SCO1815 or SCO4681 or SCO0330 or SCO4168 or SCO1681 or SCO1831 or SCO0111 or SCO6282 or SCO6264 or SCO7810 or SCO6249 or SCO1346 or SCO1335 or SCO4681 or SCO0330 or SCO7266 or SCO5237

44. 3-hydroxyacyl-[acyl-carrier-protein] dehydratase (ante-iso-C11:0) (3HADai110)
   (R)-3-Hydroxyante-isoundecanoyl-[acyl-carrier protein] => H2O + trans-ante-isoundec-2-enoyl-[acyl-carrier protein]  (cytoplasm)

45. enoyl-[acyl-carrier-protein] reductase (NADH) (ante-iso-C11:0) (EARai110x)
   H+ + trans-ante-isoundec-2-enoyl-[acyl-carrier protein] + Nicotinamide adenine dinucleotide - reduced => Nicotinamide adenine dinucleotide + Ante-isoundecanoyl-ACP (ante-iso-C11:0ACP)  (cytoplasm)
   Genes: SCO1814

46. 3-oxoacyl-[acyl-carrier-protein] synthase (ante-iso-C13:0) (3OASai130)
   Malonyl-[acyl-carrier protein] + H+ + Ante-isoundecanoyl-ACP (ante-iso-C11:0ACP) => CO2 + 3-Oxoante-isotridecanoyl-[acyl-carrier protein] + acyl carrier protein  (cytoplasm)
   Genes: SCO2390 or SCO5886 or SCO5087 or SCO3248 or SCO5318 or SCO1266 or SCO0548 or SCO2390 or SCO5886 or SCO5088 or SCO5087 or SCO3248 or SCO5317 or SCO5318 or SCO1266 or SCO0548

47. 3-oxoacyl-[acyl-carrier-protein] reductase (ante-iso-C13:0) (3OARai130)
   H+ + 3-Oxoante-isotridecanoyl-[acyl-carrier protein] + Nicotinamide adenine dinucleotide phosphate - reduced <=> (R)-3-Hydroxyante-isotridecanoyl-[acyl-carrier protein] + Nicotinamide adenine dinucleotide phosphate  (cytoplasm)
   Genes: SCO0737 or SCO5086 or SCO1611 or SCO4501 or SCO1346 or SCO1335 or SCO1815 or SCO0111 or SCO1681 or SCO6282 or SCO0737 or SCO7810 or SCO5086 or SCO6249 or SCO0365 or SCO4501 or SCO1346 or SCO1335 or SCO0256 or SCO1815 or SCO4681 or SCO0330 or SCO4168 or SCO1681 or SCO1831 or SCO0111 or SCO6282 or SCO6264 or SCO7810 or SCO6249 or SCO1346 or SCO1335 or SCO4681 or SCO0330 or SCO7266 or SCO5237

48. 3-hydroxyacyl-[acyl-carrier-protein] dehydratase (ante-iso-C13:0) (3HADai130)
   (R)-3-Hydroxyante-isotridecanoyl-[acyl-carrier protein] => H2O + trans-ante-isotridec-2-enoyl-[acyl-carrier protein]  (cytoplasm)

49. enoyl-[acyl-carrier-protein] reductase (NADH) (ante-iso-C13:0) (EARai130x)
   Nicotinamide adenine dinucleotide - reduced + H+ + trans-ante-isotridec-2-enoyl-[acyl-carrier protein] => Nicotinamide adenine dinucleotide + Ante-isotridecanoyl-ACP (ante-iso-C13:0ACP)  (cytoplasm)
   Genes: SCO1814

50. 3-oxoacyl-[acyl-carrier-protein] synthase (ante-iso-C15:0) (3OASai150)
   Malonyl-[acyl-carrier protein] + H+ + Ante-isotridecanoyl-ACP (ante-iso-C13:0ACP) => CO2 + 3-Oxoante-isopentadecanoyl-[acyl-carrier protein] + acyl carrier protein  (cytoplasm)
   Genes: SCO2390 or SCO5886 or SCO5087 or SCO3248 or SCO5318 or SCO1266 or SCO0548 or SCO2390 or SCO5886 or SCO5088 or SCO5087 or SCO3248 or SCO5317 or SCO5318 or SCO1266 or SCO0548

51. 3-oxoacyl-[acyl-carrier-protein] reductase (ante-iso-C15:0) (3OARai150)
   H+ + Nicotinamide adenine dinucleotide phosphate - reduced + 3-Oxoante-isopentadecanoyl-[acyl-carrier protein] <=> Nicotinamide adenine dinucleotide phosphate + (R)-3-Hydroxyante-isopentadecanoyl-[acyl-carrier protein]  (cytoplasm)
   Genes: SCO0737 or SCO5086 or SCO1611 or SCO4501 or SCO1346 or SCO1335 or SCO1815 or SCO0111 or SCO1681 or SCO6282 or SCO0737 or SCO7810 or SCO5086 or SCO6249 or SCO0365 or SCO4501 or SCO1346 or SCO1335 or SCO0256 or SCO1815 or SCO4681 or SCO0330 or SCO4168 or SCO1681 or SCO1831 or SCO0111 or SCO6282 or SCO6264 or SCO7810 or SCO6249 or SCO1346 or SCO1335 or SCO4681 or SCO0330 or SCO7266 or SCO5237

52. 3-hydroxyacyl-[acyl-carrier-protein] dehydratase (ante-iso-C15:0) (3HADai150)
   (R)-3-Hydroxyante-isopentadecanoyl-[acyl-carrier protein] => H2O + trans-ante-isopentadec-2-enoyl-[acyl-carrier protein]  (cytoplasm)

53. enoyl-[acyl-carrier-protein] reductase (NADH) (ante-iso-C15:0) (EARai150x)
   Nicotinamide adenine dinucleotide - reduced + trans-ante-isopentadec-2-enoyl-[acyl-carrier protein] + H+ => Nicotinamide adenine dinucleotide + Ante-isopentadecanoyl-ACP (ante-iso-C15:0ACP)  (cytoplasm)
   Genes: SCO1814

54. 3-oxoacyl-[acyl-carrier-protein] synthase (ante-iso-C17:0) (3OASai170)
   Ante-isopentadecanoyl-ACP (ante-iso-C15:0ACP) + Malonyl-[acyl-carrier protein] + H+ => 3-Oxoante-isoheptadecanoyl-[acyl-carrier protein] + CO2 + acyl carrier protein  (cytoplasm)
   Genes: SCO2390 or SCO5886 or SCO5087 or SCO3248 or SCO5318 or SCO1266 or SCO0548 or SCO2390 or SCO5886 or SCO5088 or SCO5087 or SCO3248 or SCO5317 or SCO5318 or SCO1266 or SCO0548

55. 3-oxoacyl-[acyl-carrier-protein] reductase (ante-iso-C17:0) (3OARai170)
   3-Oxoante-isoheptadecanoyl-[acyl-carrier protein] + Nicotinamide adenine dinucleotide phosphate - reduced + H+ <=> (R)-3-Hydroxyante-isoheptadecanoyl-[acyl-carrier protein] + Nicotinamide adenine dinucleotide phosphate  (cytoplasm)
   Genes: SCO0737 or SCO5086 or SCO1611 or SCO4501 or SCO1346 or SCO1335 or SCO1815 or SCO0111 or SCO1681 or SCO6282 or SCO0737 or SCO7810 or SCO5086 or SCO6249 or SCO0365 or SCO4501 or SCO1346 or SCO1335 or SCO0256 or SCO1815 or SCO4681 or SCO0330 or SCO4168 or SCO1681 or SCO1831 or SCO0111 or SCO6282 or SCO6264 or SCO7810 or SCO6249 or SCO1346 or SCO1335 or SCO4681 or SCO0330 or SCO7266 or SCO5237

56. 3-hydroxyacyl-[acyl-carrier-protein] dehydratase (ante-iso-C17:0) (3HADai170)
   (R)-3-Hydroxyante-isoheptadecanoyl-[acyl-carrier protein] => H2O + trans-ante-isoheptadec-2-enoyl-[acyl-carrier protein]  (cytoplasm)

57. enoyl-[acyl-carrier-protein] reductase (NADH) (ante-iso-C17:0) (EARai170x)
   H+ + trans-ante-isoheptadec-2-enoyl-[acyl-carrier protein] + Nicotinamide adenine dinucleotide - reduced => Nicotinamide adenine dinucleotide + Ante-isoheptadecanoyl-ACP (ante-iso-C17:0ACP)  (cytoplasm)
   Genes: SCO1814

58. enoyl-[acyl-carrier-protein] reductase (NADPH) (ante-iso-C17:0) (EARai170y)
   trans-ante-isoheptadec-2-enoyl-[acyl-carrier protein] + Nicotinamide adenine dinucleotide phosphate - reduced + H+ => Nicotinamide adenine dinucleotide phosphate + Ante-isoheptadecanoyl-ACP (ante-iso-C17:0ACP)  (cytoplasm)
   Genes: SCO1814

59. enoyl-[acyl-carrier-protein] reductase (NADPH) (ante-iso-C15:0) (EARai150y)
   H+ + trans-ante-isopentadec-2-enoyl-[acyl-carrier protein] + Nicotinamide adenine dinucleotide phosphate - reduced => Nicotinamide adenine dinucleotide phosphate + Ante-isopentadecanoyl-ACP (ante-iso-C15:0ACP)  (cytoplasm)
   Genes: SCO1814

60. enoyl-[acyl-carrier-protein] reductase (NADPH) (ante-iso-C13:0) (EARai130y)
   Nicotinamide adenine dinucleotide phosphate - reduced + H+ + trans-ante-isotridec-2-enoyl-[acyl-carrier protein] => Nicotinamide adenine dinucleotide phosphate + Ante-isotridecanoyl-ACP (ante-iso-C13:0ACP)  (cytoplasm)
   Genes: SCO1814

61. enoyl-[acyl-carrier-protein] reductase (NADPH) (ante-iso-C11:0) (EARai110y)
   H+ + Nicotinamide adenine dinucleotide phosphate - reduced + trans-ante-isoundec-2-enoyl-[acyl-carrier protein] => Nicotinamide adenine dinucleotide phosphate + Ante-isoundecanoyl-ACP (ante-iso-C11:0ACP)  (cytoplasm)
   Genes: SCO1814

62. enoyl-[acyl-carrier-protein] reductase (NADPH) (ante-iso-C9:0) (EARai90y)
   H+ + trans-ante-isonon-2-enoyl-[acyl-carrier protein] + Nicotinamide adenine dinucleotide phosphate - reduced => Ante-isononanoyl-ACP (ante-iso-C9:0ACP) + Nicotinamide adenine dinucleotide phosphate  (cytoplasm)
   Genes: SCO1814

63. enoyl-[acyl-carrier-protein] reductase (NADPH) (ante-iso-C7:0) (EARai70y)
   Nicotinamide adenine dinucleotide phosphate - reduced + trans-ante-isohep-2-enoyl-[acyl-carrier protein] + H+ => Nicotinamide adenine dinucleotide phosphate + Ante-isoheptanoyl-ACP (ante-iso-C7:0ACP)  (cytoplasm)
   Genes: SCO1814

64. 3-oxoacyl-[acyl-carrier-protein] synthase (iso-C6:0) (3OASi60)
   Malonyl-[acyl-carrier protein] + H+ + Isobutyryl-ACP (iso-C4:0ACP) => CO2 + 3-Oxoisohexanoyl-[acyl-carrier protein] + acyl carrier protein  (cytoplasm)
   Genes: SCO2390 or SCO5886 or SCO5087 or SCO3248 or SCO5318 or SCO1266 or SCO0548 or SCO2390 or SCO5886 or SCO5088 or SCO5087 or SCO3248 or SCO5317 or SCO5318 or SCO1266 or SCO0548

65. 3-oxoacyl-[acyl-carrier-protein] reductase (iso-C6:0) (3OARi60)
   Nicotinamide adenine dinucleotide phosphate - reduced + H+ + 3-Oxoisohexanoyl-[acyl-carrier protein] <=> (R)-3-Hydroxyisohexanoyl-[acyl-carrier protein] + Nicotinamide adenine dinucleotide phosphate  (cytoplasm)
   Genes: SCO0737 or SCO5086 or SCO1611 or SCO4501 or SCO1346 or SCO1335 or SCO1815 or SCO0111 or SCO1681 or SCO6282 or SCO0737 or SCO7810 or SCO5086 or SCO6249 or SCO0365 or SCO4501 or SCO1346 or SCO1335 or SCO0256 or SCO1815 or SCO4681 or SCO0330 or SCO4168 or SCO1681 or SCO1831 or SCO0111 or SCO6282 or SCO6264 or SCO7810 or SCO6249 or SCO1346 or SCO1335 or SCO4681 or SCO0330 or SCO7266 or SCO5237

66. 3-hydroxyacyl-[acyl-carrier-protein] dehydratase (iso-C6:0) (3HADi60)
   (R)-3-Hydroxyisohexanoyl-[acyl-carrier protein] => trans-isohex-2-enoyl-[acyl-carrier protein] + H2O  (cytoplasm)

67. enoyl-[acyl-carrier-protein] reductase (NADH) (iso-C6:0) (EARi60x)
   H+ + Nicotinamide adenine dinucleotide - reduced + trans-isohex-2-enoyl-[acyl-carrier protein] => Nicotinamide adenine dinucleotide + Isohexanoyl-ACP (iso-C6:0ACP)  (cytoplasm)
   Genes: SCO1814

68. 3-oxoacyl-[acyl-carrier-protein] synthase (iso-C8:0) (3OASi80)
   Malonyl-[acyl-carrier protein] + H+ + Isohexanoyl-ACP (iso-C6:0ACP) => CO2 + 3-Oxoisooctanoyl-[acyl-carrier protein] + acyl carrier protein  (cytoplasm)
   Genes: SCO2390 or SCO5886 or SCO5087 or SCO3248 or SCO5318 or SCO1266 or SCO0548 or SCO2390 or SCO5886 or SCO5088 or SCO5087 or SCO3248 or SCO5317 or SCO5318 or SCO1266 or SCO0548

69. 3-oxoacyl-[acyl-carrier-protein] reductase (iso-C8:0) (3OARi80)
   3-Oxoisooctanoyl-[acyl-carrier protein] + H+ + Nicotinamide adenine dinucleotide phosphate - reduced <=> Nicotinamide adenine dinucleotide phosphate + (R)-3-Hydroxyisooctanoyl-[acyl-carrier protein]  (cytoplasm)
   Genes: SCO0737 or SCO5086 or SCO1611 or SCO4501 or SCO1346 or SCO1335 or SCO1815 or SCO0111 or SCO1681 or SCO6282 or SCO0737 or SCO7810 or SCO5086 or SCO6249 or SCO0365 or SCO4501 or SCO1346 or SCO1335 or SCO0256 or SCO1815 or SCO4681 or SCO0330 or SCO4168 or SCO1681 or SCO1831 or SCO0111 or SCO6282 or SCO6264 or SCO7810 or SCO6249 or SCO1346 or SCO1335 or SCO4681 or SCO0330 or SCO7266 or SCO5237

70. 3-hydroxyacyl-[acyl-carrier-protein] dehydratase (iso-C8:0) (3HADi80)
   (R)-3-Hydroxyisooctanoyl-[acyl-carrier protein] => H2O + trans-isooct-2-enoyl-[acyl-carrier protein]  (cytoplasm)

71. enoyl-[acyl-carrier-protein] reductase (NADH) (iso-C8:0) (EARi80x)
   H+ + Nicotinamide adenine dinucleotide - reduced + trans-isooct-2-enoyl-[acyl-carrier protein] => Isooctanoyl-ACP (iso-C8:0ACP) + Nicotinamide adenine dinucleotide  (cytoplasm)
   Genes: SCO1814

72. 3-oxoacyl-[acyl-carrier-protein] synthase (iso-C10:0) (3OASi100)
   Malonyl-[acyl-carrier protein] + H+ + Isooctanoyl-ACP (iso-C8:0ACP) => 3-Oxoisodecanoyl-[acyl-carrier protein] + CO2 + acyl carrier protein  (cytoplasm)
   Genes: SCO2390 or SCO5886 or SCO5087 or SCO3248 or SCO5318 or SCO1266 or SCO0548 or SCO2390 or SCO5886 or SCO5088 or SCO5087 or SCO3248 or SCO5317 or SCO5318 or SCO1266 or SCO0548

73. 3-oxoacyl-[acyl-carrier-protein] reductase (iso-C10:0) (3OARi100)
   Nicotinamide adenine dinucleotide phosphate - reduced + H+ + 3-Oxoisodecanoyl-[acyl-carrier protein] <=> (R)-3-Hydroxyisodecanoyl-[acyl-carrier protein] + Nicotinamide adenine dinucleotide phosphate  (cytoplasm)
   Genes: SCO0737 or SCO5086 or SCO1611 or SCO4501 or SCO1346 or SCO1335 or SCO1815 or SCO0111 or SCO1681 or SCO6282 or SCO0737 or SCO7810 or SCO5086 or SCO6249 or SCO0365 or SCO4501 or SCO1346 or SCO1335 or SCO0256 or SCO1815 or SCO4681 or SCO0330 or SCO4168 or SCO1681 or SCO1831 or SCO0111 or SCO6282 or SCO6264 or SCO7810 or SCO6249 or SCO1346 or SCO1335 or SCO4681 or SCO0330 or SCO7266 or SCO5237